Phenylobacterium-zucineum (paromita98/RECONSTRUCTION-OF-GENOME-SCALE-METABOLIC-MODEL): pyruvate fermentation to hexanol (engineered)
Organism: Phenylobacterium zucineum
37 reactions and 14 genes.

reaction | equation | compartment | EC | gene rule | PMID
(S)-3-Hydroxybutanoyl-CoA:NAD+ oxidoreductase | NAD + (S)-3-Hydroxybutyryl-CoA ⇌ H+ + NADH + Acetoacetyl-CoA | cytosol | 1.1.1.35 | NC_011144_1_3649523_3651433 | -
Acetyl-CoA:acetyl-CoA C-acetyltransferase | 2 Acetyl-CoA ⇌ CoA + Acetoacetyl-CoA | cytosol | 2.3.1.9 | NC_011144_1_1249111_1247864 or NC_011144_1_2245783_2244569 or NC_011144_1_2677146_2675965 or NC_011144_1_2871891_2870728 or NC_011144_1_3651534_3652730 or NC_011144_1_438655_439815 or NC_011144_1_840349_839177 | -
(S)-3-Hydroxybutanoyl-CoA hydro-lyase | (S)-3-Hydroxybutyryl-CoA ⇌ H2O + Crotonyl-CoA | cytosol | 4.2.1.150 | - | -
(3R)-3-Hydroxybutanoyl-CoA hydro-lyase | (R)-3-Hydroxybutanoyl-CoA ⇌ H2O + Crotonyl-CoA | cytosol | 4.2.1.150 | - | -
rxn03874 | H+ + H2O + Crotonyl-CoA ⇌ 3-Hydroxybutanoyl-CoA | cytosol | 4.2.1.150 | - | -
(S)-3-Hydroxydodecanoyl-CoA hydro-lyase | (S)-3-Hydroxydodecanoyl-CoA ⇌ H2O + (2E)-Dodecenoyl-CoA | cytosol | 4.2.1.17 | NC_011144_1_3649514_3651364 | -
(S)-3-Hydroxyhexadecanoyl-CoA:NAD+ oxidoreductase | NAD + (S)-3-Hydroxyhexadecanoyl-CoA ⇌ H+ + NADH + 3-Oxopalmitoyl-CoA | cytosol | 1.1.1.35 | NC_011144_1_3649523_3651433 | -
(S)-3-Hydroxyhexadecanoyl-CoA hydro-lyase | (S)-3-Hydroxyhexadecanoyl-CoA ⇌ H2O + (2E)-Hexadecenoyl-CoA | cytosol | 4.2.1.17 | NC_011144_1_3649514_3651364 | -
(S)-3-Hydroxydodecanoyl-CoA:NAD+ oxidoreductase | NAD + (S)-3-Hydroxydodecanoyl-CoA ⇌ H+ + NADH + 3-Oxododecanoyl-CoA | cytosol | 1.1.1.35 | NC_011144_1_3649523_3651433 | -
(S)-Hydroxydecanoyl-CoA:NAD+ oxidoreductase | NAD + (S)-Hydroxydecanoyl-CoA ⇌ H+ + NADH + 3-Oxodecanoyl-CoA | cytosol | 1.1.1.35 | NC_011144_1_3649523_3651433 | -
(S)-Hydroxydecanoyl-CoA hydro-lyase | (S)-Hydroxydecanoyl-CoA ⇌ H2O + (2E)-Decenoyl-CoA | cytosol | 4.2.1.17 | NC_011144_1_3649514_3651364 | -
(S)-Hydroxyoctanoyl-CoA:NAD+ oxidoreductase | NAD + (S)-Hydroxyoctanoyl-CoA ⇌ H+ + NADH + 3-Oxooctanoyl-CoA | cytosol | 1.1.1.35 | NC_011144_1_3649523_3651433 | -
(S)-Hydroxyoctanoyl-CoA hydro-lyase | (S)-Hydroxyoctanoyl-CoA ⇌ H2O + (2E)-Octenoyl-CoA | cytosol | 4.2.1.17 | NC_011144_1_3649514_3651364 | -
(S)-Hydroxyhexanoyl-CoA:NAD+ oxidoreductase | NAD + (S)-Hydroxyhexanoyl-CoA ⇌ H+ + NADH + 3-Oxohexanoyl-CoA | cytosol | 1.1.1.35 | NC_011144_1_3649523_3651433 | -
butanoyl-CoA:acetyl-CoA C-butanoyltransferase | Acetyl-CoA + Butyryl-CoA ⇌ CoA + 3-Oxohexanoyl-CoA | cytosol | 2.3.1.9, 2.3.1.16 | NC_011144_1_3651537_3652730 or NC_011144_1_438649_439815 | -
(S)-Hydroxyhexanoyl-CoA hydro-lyase | (S)-Hydroxyhexanoyl-CoA ⇌ H2O + (2E)-Hexenoyl-CoA | cytosol | 4.2.1.17 | NC_011144_1_3649514_3651364 | -
3alpha,7alpha,24-trihydroxy-5beta-cholestanoyl-CoA:NAD+ oxidoreductase | NAD + 3alpha,7alpha,24-Trihydroxy-5beta-cholestanoyl-CoA ⇌ H+ + NADH + 3alpha,7alpha-Dihydroxy-5beta-24-oxocholestanoyl-CoA | cytosol | 1.1.1.35 | NC_011144_1_3649523_3651433 | -
3alpha,7alpha,12alpha,24-tetrahydroxy-5beta-cholestanoyl-CoA:NAD+ oxidoreductase | NAD + 3alpha,7alpha,12alpha,24-Tetrahydroxy-5beta-cholestanoyl-CoA ⇌ H+ + NADH + 3alpha,7alpha,12alpha-Trihydroxy-5beta-24-oxocholestanoyl-CoA | cytosol | 1.1.1.35 | NC_011144_1_3649523_3651433 | -
3alpha,7alpha,12alpha,24-tetrahydroxy-5beta-cholestanoyl-CoA:NAD+ oxidoreductase | NAD + (24R,25R)-3alpha,7alpha,12alpha,24-Tetrahydroxy-5beta-cholestan-26- oyl-CoA ⇌ H+ + NADH + 3alpha,7alpha,12alpha-Trihydroxy-5beta-24-oxocholestanoyl-CoA | cytosol | 1.1.1.35 | NC_011144_1_3649523_3651433 | -
(3S)-3-Hydroxyacyl-CoA:NAD+ oxidoreductase | NAD + (Hydroxymethylphenyl)succinyl-CoA ⇌ H+ + NADH + Benzoylsuccinyl-CoA | cytosol | 1.1.1.35 | NC_011144_1_3649523_3651433 | -
(S)-3-hydroxyacyl-CoA:NAD+ oxidoreductase | H+ + NADH + 3-Oxoadipyl-CoA → NAD + (3S)-3-Hydroxyadipyl-CoA | cytosol | 1.1.1.35 | NC_011144_1_3649523_3651433 | -
(3S)-3-Hydroxyacyl-CoA:NAD+ oxidoreductase | NAD + (S)-3-Hydroxyacyl-CoA ⇌ H+ + NADH + 3-Oxoacyl-CoA | cytosol | 1.1.1.35 | NC_011144_1_3649523_3651433 | -
(3S)-3-Hydroxyacyl-CoA hydro-lyase | (S)-3-Hydroxyacyl-CoA ⇌ H2O + trans-2-Enoyl-CoA | cytosol | 4.2.1.17 | NC_011144_1_3649514_3651364 | -
(S)-3-Hydroxytetradecanoyl-CoA:NAD+ oxidoreductase | H+ + NADH + 3-Oxotetradecanoyl-CoA → NAD + (S)-3-Hydroxytetradecanoyl-CoA | cytosol | 1.1.1.35 | NC_011144_1_3649523_3651433 | -
(S)-3-Hydroxytetradecanoyl-CoA hydro-lyase | (S)-3-Hydroxytetradecanoyl-CoA ⇌ H2O + (2E)-Tetradecenoyl-CoA | cytosol | 4.2.1.17 | NC_011144_1_3649514_3651364 | -
rxn07679 | 3-Hydroxy-OPC8-CoA ⇌ H2O + trans-2-Enoyl-OPC8-CoA | cytosol | 4.2.1.17 | NC_011144_1_3649514_3651364 | -
rxn07680 | NAD + 3-Hydroxy-OPC8-CoA ⇌ H+ + NADH + 3-Oxo-OPC8-CoA | cytosol | 1.1.1.35 | NC_011144_1_3649523_3651433 | -
rxn07683 | 3-Hydroxy-OPC6-CoA ⇌ H2O + trans-2-Enoyl-OPC6-CoA | cytosol | 4.2.1.17 | NC_011144_1_3649514_3651364 | -
rxn07684 | NAD + 3-Hydroxy-OPC6-CoA ⇌ H+ + NADH + 3-Oxo-OPC6-CoA | cytosol | 1.1.1.35 | NC_011144_1_3649523_3651433 | -
rxn07687 | 3-Hydroxy-OPC4-CoA ⇌ H2O + trans-2-Enoyl-OPC4-CoA | cytosol | 4.2.1.17 | NC_011144_1_3649514_3651364 | -
rxn07688 | NAD + 3-Hydroxy-OPC4-CoA ⇌ H+ + NADH + 3-Oxo-OPC4-CoA | cytosol | 1.1.1.35 | NC_011144_1_3649523_3651433 | -
3-hydroxy-5-methylhex-4-enoyl-CoA:NAD+ oxidoreductase | NAD + 3-Hydroxy-5-methylhex-4-enoyl-CoA ⇌ H+ + NADH + 5-Methyl-3-oxo-4-hexenoyl-CoA | cytosol | 1.1.1.35 | NC_011144_1_3649523_3651433 | -
3-hydroxyacyl-CoA dehydrogenase (3-oxooctadecanoyl-CoA) | NAD + (S)-3-Hydroxyoctadecanoyl-CoA → H+ + NADH + 3-Oxostearoyl-CoA | cytosol | 1.1.1.35 | NC_011144_1_3649523_3651433 | -
3-Hydroxy-2-methylpropanoate:NAD+ oxidoreductase | NAD + (2R)-3-hydroxy-2-methylpropanoate ⇌ H+ + NADH + (2S)-2-methyl-3-oxopropanoate | cytosol | 1.1.1.35 | NC_011144_1_3649523_3651433 or NC_011144_1_1883576_1882701 | -
pyruvate ferredoxin oxidoreductase | CO2 + H+ + Acetyl-CoA + 2 Reducedferredoxin ⇌ Pyruvate + CoA + 2 Oxidizedferredoxin | cytosol | 1.2.7.1 | NC_011143_1_150531_147004 | -
PDH2 | Pyruvate + 2 H+ + CoA + FMN → CO2 + Acetyl-CoA + FMNH2 | cytosol | 1.2.7.1, 1.2.7.2 | NC_011143_1_150531_147004 | -
2-oxobutanoate:ferredoxin 2-oxidoreductase (CoA-propionylating) | CoA + 2-Oxobutyrate + 2 Oxidizedferredoxin → CO2 + H+ + Propionyl-CoA + 2 Reducedferredoxin | cytosol | 1.2.7.1, 1.2.7.2 | NC_011143_1_152182_150575 | -

Genes: NC_011144_1_1249111_1247864, NC_011144_1_2245783_2244569, NC_011144_1_2677146_2675965, NC_011144_1_2871891_2870728, NC_011144_1_3651534_3652730, NC_011144_1_438655_439815, NC_011144_1_840349_839177, NC_011144_1_3651537_3652730, NC_011144_1_438649_439815, NC_011144_1_3649523_3651433, NC_011144_1_3649514_3651364, NC_011143_1_150531_147004, NC_011143_1_152182_150575, NC_011144_1_1883576_1882701